Path2Models BMID000000140286: Histidine metabolism
Organism: Treponema brennaborense (strain DSM 12168 / CIP 105900 / DD5/3)
11 reactions and 21 genes.
The model assigns no subsystems; reactions are grouped by the KEGG pathway of their KEGG reaction, so a group may be only a fragment of its pathway. Arrows are two-way because the pipeline did not curate directions.

reaction | equation | compartment | EC | gene rule | PMID
1-(5-phospho-D-ribosyl)-ATP:diphosphate phospho-alpha-D-ribosyl-transferase | ATP + 5-phosphoribosyl diphosphate ⇌ diphosphate(3-) + 1-(5-phospho-D-ribosyl)-ATP | intracellular | 2.4.2.17 | Trebr_0180 or MetaCyc_GHVD_180_MONOMER | -
Phosphoribosyl-ATP pyrophosphohydrolase | H(+) + diphosphate(3-) + 1-(5-phosphoribosyl)-5'-AMP ⇌ 1-(5-phospho-D-ribosyl)-ATP + H2O | intracellular | 3.6.1.31 | Trebr_2361 or MetaCyc_GHVD_2418_MONOMER | -
5-Amino-2-oxopentanoate:2-oxoglutarate aminotransferase | 3-(imidazol-4-yl)-2-oxopropyl phosphate(2-) + L-glutamate ⇌ L-histidinol phosphate(1-) + 2-oxoglutarate | intracellular | 2.6.1.9 | Trebr_0668 or Trebr_1638 or MetaCyc_GHVD_681_MONOMER or MetaCyc_GHVD_1680_MONOMER | -
L-Histidinol-phosphate phosphohydrolase | L-histidinol(1+) + phosphate ⇌ L-histidinol phosphate(1-) + H2O | intracellular | 3.1.3.15 | Trebr_0516 or Trebr_1013 or Trebr_2088 or MetaCyc_GHVD_529_MONOMER | -
D-erythro-1-(Imidazol-4-yl)glycerol 3-phosphate hydro-lyase | 3-(imidazol-4-yl)-2-oxopropyl phosphate(2-) + H2O ⇌ D-erythro-1-(imidazol-4-yl)glycerol 3-phosphate(2-) | intracellular | 4.2.1.19 | Trebr_0179 or MetaCyc_GHVD_179_MONOMER | -
R04558 | H(+) + D-erythro-1-(imidazol-4-yl)glycerol 3-phosphate(2-) + 5-amino-1-(5-phospho-D-ribosyl)imidazole-4-carboxamide(2-) + L-glutamate ⇌ 5-[(5-phospho-1-deoxy-D-ribulos-1-ylimino)methylamino]-1-(5-phospho-D-ribosyl)imidazole-4-carboxamide + L-glutamine zwitterion | intracellular | 2.4.2.-, 4.1.3.- | Trebr_0751 or Trebr_0752 or MetaCyc_GHVD_764_MONOMER or MetaCyc_GHVD_765_MONOMER | -
N-(5'-Phospho-D-ribosylformimino)-5-amino-1- (5''-phospho-D-ribosyl)-4-imidazolecarboxamide ketol-isomerase | 1-(5-phospho-D-ribosyl)-5-[(5-phospho-D-ribosylamino)methylideneamino]imidazole-4-carboxamide(4-) ⇌ 5-[(5-phospho-1-deoxy-D-ribulos-1-ylimino)methylamino]-1-(5-phospho-D-ribosyl)imidazole-4-carboxamide | intracellular | 5.3.1.16 | MetaCyc_GHVD_764_MONOMER | -
1-(5-phospho-D-ribosyl)-AMP 1,6-hydrolase | 1-(5-phospho-D-ribosyl)-5-[(5-phospho-D-ribosylamino)methylideneamino]imidazole-4-carboxamide(4-) ⇌ 1-(5-phosphoribosyl)-5'-AMP + H2O | intracellular | 3.5.4.19 | Trebr_2361 or MetaCyc_GHVD_2418_MONOMER | -
Imidazole acetaldehyde:NAD+ oxidoreductase | 2 H(+) + NADH(2-) + imidazole-4-acetate ⇌ imidazole-4-acetaldehyde + H2O + NAD(+) | intracellular | 1.2.1.3 | Trebr_2411 | -
L-histidinal:NAD+ oxidoreductase | H2O + L-histidinal + NAD(+) ⇌ 2 H(+) + NADH(2-) + L-histidine zwitterion | intracellular | 1.1.1.23 | Trebr_2362 or MetaCyc_GHVD_2419_MONOMER | -
L-Histidinol:NAD+ oxidoreductase | H(+) + NADH(2-) + L-histidinal ⇌ L-histidinol(1+) + NAD(+) | intracellular | 1.1.1.23 | Trebr_2362 or MetaCyc_GHVD_2419_MONOMER | -